One subsystem of AGORA2 Staphylococcus aureus M1170, a genome-scale metabolic model of Staphylococcus aureus M1170, version 2.01: 67 reactions and 30 genes.

1. 2,3-Cyclic UMP 3-nucleotidohydrolase, EC 3.1.4.16
   2,3-cyclic UMP(1-) + Water -> 3-UMP(2-) + proton  (cytosol)
   Genes: U5Y_RS12595 or U5Y_RS08805

2. 2,3-Cyclic CMP 3-nucleotidohydrolase, EC 3.1.4.16
   2,3-Cyclic CMP + Water -> 3-cmp + proton  (cytosol)
   Genes: U5Y_RS12595 or U5Y_RS08805

3. 2,3-Cyclic AMP 3-nucleotidohydrolase, EC 3.1.4.16
   2,3-Cyclic AMP + Water -> 3-AMP(2-) + proton  (cytosol)
   Genes: U5Y_RS12595 or U5Y_RS08805

4. 2,3-Cyclic GMP 3-nucleotidohydrolase, EC 3.1.4.16
   2,3-Cyclic GMP + Water -> 3-GMP + proton  (cytosol)
   Genes: U5Y_RS08805 or U5Y_RS12595

5. Adenylate Kinase, EC 2.7.4.3
   AMP + ATP <-> 2 ADP  (cytosol)
   Genes: 1158472.3.347_17.peg

6. adenylate kinase (Inorganic triphosphate), EC 2.7.4.3
   AMP + triphosphate(5-) <-> ADP + Diphosphate  (cytosol)
   Genes: U5Y_RS05750

7. Adentylate Kinase (GTP), EC 2.7.4.10, 2.7.4.4
   AMP + GTP <-> ADP + GDP  (cytosol)
   Genes: 1158472.3.347_17.peg

8. Adenylate Cyclase, EC 4.6.1.1
   ATP -> 3,5-cyclic AMP(1-) + Diphosphate  (cytosol)
   Genes: U5Y_RS12495 or U5Y_RS12495

9. ADPribose Diphosphatase, EC 3.6.1.13
   ADPribose + Water -> AMP + 2 proton + alpha-D-Ribose 5-phosphate  (cytosol)
   Genes: U5Y_RS15585

10. 3, 5-Bisphosphate Nucleotidase, EC 3.1.3.7, 3.1.3.97
   Water + adenosine 3,5-bismonophosphate(4-) -> AMP + hydrogenphosphate  (cytosol)

11. ATPcytidine 5-Phosphotransferase, EC 2.7.1.213, 2.7.1.48
   ATP + Cytidine -> ADP + CMP + proton  (cytosol)
   Genes: U5Y_RS16135

12. cytidine kinase (GTP), EC 2.7.1.213, 2.7.1.48
   Cytidine + GTP -> CMP + GDP + proton  (cytosol)
   Genes: U5Y_RS16135

13. Cytidylate Kinase (CMP), EC 2.7.4.14, 2.7.4.25
   ATP + CMP <-> ADP + CDP  (cytosol)
   Genes: U5Y_RS15170

14. adenylate kinase (CTP)
   AMP + CTP <-> ADP + CDP  (cytosol)
   Genes: 1158472.3.347_17.peg

15. Nucleoside-Diphosphate Kinase (ATP:CDP), EC 2.7.4.6
   ATP + CDP <-> ADP + CTP  (cytosol)
   Genes: U5Y_RS15130

16. ribonucleoside-triphosphate reductase (CTP), EC 1.17.4.2
   CTP + Reduced thioredoxin -> dCTP + Water + Oxidized thioredoxin  (cytosol)
   Genes: U5Y_RS07650

17. adenylate kinase (dCTP)
   AMP + dCTP <-> ADP + dCDP  (cytosol)
   Genes: 1158472.3.347_17.peg

18. Cytidylate Kinase (dCMP), EC 2.7.4.13, 2.7.4.14, 2.7.4.25
   ATP + dCMP <-> ADP + dCDP  (cytosol)
   Genes: U5Y_RS15170

19. Nucleoside-Diphosphate Kinase (ATP:dCDP), EC 2.7.4.6
   ATP + dCDP <-> ADP + dCTP  (cytosol)
   Genes: U5Y_RS15130

20. Ribonucleoside-Diphosphate Reductase (CDP), EC 1.17.4.1
   CDP + Reduced thioredoxin -> dCDP + Water + Oxidized thioredoxin  (cytosol)
   Genes: U5Y_RS11610 and U5Y_RS11620 and U5Y_RS11615

21. Deoxyuridine Kinase (ATP:Deoxyuridine), EC 2.7.1.145, 2.7.1.21
   ATP + Deoxyuridine -> ADP + dUMP + proton  (cytosol)
   Genes: U5Y_RS05210

22. Thymidylate Synthase, EC 2.1.1.45
   dUMP + 5,10-Methylenetetrahydrofolate -> 7,8-Dihydrofolate + dTMP  (cytosol)
   Genes: 1158472.3.2190_20.peg

23. DTMP Kinase, EC 2.7.4.12, 2.7.4.13, 2.7.4.9
   ATP + dTMP -> ADP + dTDP  (cytosol)
   Genes: U5Y_RS10330

24. adenylate kinase (dTTP)
   AMP + dTTP <-> ADP + dTDP  (cytosol)
   Genes: 1158472.3.347_17.peg

25. Nucleoside-Diphosphate Kinase (ATP:dTDP), EC 2.7.4.6
   ATP + dTDP <-> ADP + dTTP  (cytosol)
   Genes: U5Y_RS15130

26. Deoxyuridine Phosphorylase, EC 2.4.2.1, 2.4.2.2, 2.4.2.3, 2.4.2.4
   Deoxyuridine + hydrogenphosphate <-> 2-Deoxy-D-ribose 1-phosphate + uracil  (cytosol)
   Genes: (U5Y_RS08760 or U5Y_RS05305) or U5Y_RS05295

27. Inosine hydrolase, EC 3.2.2.8
   Water + Inosine -> Hypoxanthine + D-ribose  (cytosol)
   Genes: U5Y_RS09285

28. Nucleoside-Diphosphate Kinase (ATP:GDP), EC 2.7.4.6
   ATP + GDP <-> ADP + GTP  (cytosol)
   Genes: U5Y_RS15130

29. Nucleoside-Diphosphate Kinase (ATP:UDP), EC 2.7.4.6
   ATP + UDP <-> ADP + UTP  (cytosol)
   Genes: 1158472.3.2231_16.peg

30. CTP Synthase (NH3), EC 6.3.4.2
   ATP + Ammonium + UTP -> ADP + CTP + 2 proton + hydrogenphosphate  (cytosol)
   Genes: U5Y_RS05250

31. UTPcytidine 5-phosphotransferase, EC 2.7.1.48
   Cytidine + UTP -> CMP + proton + UDP  (cytosol)
   Genes: U5Y_RS16135

32. ribonucleoside-triphosphate reductase (UTP), EC 1.17.4.2
   Reduced thioredoxin + UTP -> dUTP + Water + Oxidized thioredoxin  (cytosol)
   Genes: U5Y_RS07650

33. adenylate kinase (dUTP)
   AMP + dUTP <-> ADP + dUDP  (cytosol)
   Genes: 1158472.3.347_17.peg

34. Nucleoside-Diphosphate Kinase (ATP:dUDP), EC 2.7.4.6
   ATP + dUDP <-> ADP + dUTP  (cytosol)
   Genes: U5Y_RS15130

35. Uridine triphosphate:AMP phosphotransferase, EC 2.7.4.10
   AMP + UTP <-> ADP + UDP  (cytosol)
   Genes: 1158472.3.347_17.peg

36. 5-Nucleotidase (AMP), EC 3.1.3.5
   AMP + Water -> Adenosine + hydrogenphosphate  (cytosol)
   Genes: U5Y_RS08250

37. Purine-Nucleoside Phosphorylase (Adenosine), EC 2.4.2.1
   Adenosine + hydrogenphosphate <-> Adenine + alpha-D-Ribose 1-phosphate  (cytosol)
   Genes: U5Y_RS05305 or U5Y_RS08760

38. Purine-Nucleoside Phosphorylase (Xanthosine), EC 2.4.2.-, 2.4.2.1
   hydrogenphosphate + xanthosine <-> alpha-D-Ribose 1-phosphate + Xanthine  (cytosol)
   Genes: U5Y_RS05305 or U5Y_RS08760

39. Ribonucleoside-Diphosphate Reductase (ADP), EC 1.17.4.1
   ADP + Reduced thioredoxin -> dADP + Water + Oxidized thioredoxin  (cytosol)
   Genes: U5Y_RS11615 and U5Y_RS11610 and U5Y_RS11620

40. adenylate kinase (dATP)
   AMP + dATP <-> ADP + dADP  (cytosol)
   Genes: 1158472.3.347_17.peg

41. guanylate kinase (GMPdATP), EC 2.7.4.8
   dATP + GMP <-> dADP + GDP  (cytosol)
   Genes: U5Y_RS13515

42. Nucleoside-Diphosphate Kinase (ATP:dADP), EC 2.7.4.6
   ATP + dADP <-> ADP + dATP  (cytosol)
   Genes: U5Y_RS15130

43. ATP:AMP Phosphotransferase Ec:2.7.4.11
   ATP + dAMP(2-) <-> ADP + dADP  (cytosol)
   Genes: U5Y_RS05750

44. Ribonucleoside-Diphosphate Reductase (GDP), EC 1.17.4.1
   GDP + Reduced thioredoxin -> dGDP + Water + Oxidized thioredoxin  (cytosol)
   Genes: U5Y_RS11615 and U5Y_RS11610 and U5Y_RS11620

45. adenylate kinase (dGTP)
   AMP + dGTP <-> ADP + dGDP  (cytosol)
   Genes: 1158472.3.347_17.peg

46. Deoxyguanylate Kinase (dGMP:ATP), EC 2.7.4.12, 2.7.4.13, 2.7.4.8
   ATP + dGMP <-> ADP + dGDP  (cytosol)
   Genes: U5Y_RS13515

47. Nucleoside-Diphosphate Kinase (ATP:dGDP), EC 2.7.4.6
   ATP + dGDP <-> ADP + dGTP  (cytosol)
   Genes: U5Y_RS15130

48. Ribonucleoside-Diphosphate Reductase (UDP), EC 1.17.4.1
   Reduced thioredoxin + UDP -> dUDP + Water + Oxidized thioredoxin  (cytosol)
   Genes: U5Y_RS11615 and U5Y_RS11620 and U5Y_RS11610

49. ribonucleoside-triphosphate reductase (ATP), EC 1.17.4.2
   ATP + Reduced thioredoxin -> dATP + Water + Oxidized thioredoxin  (cytosol)
   Genes: U5Y_RS07650

50. ribonucleoside-triphosphate reductase (GTP), EC 1.17.4.2
   GTP + Reduced thioredoxin -> dGTP + Water + Oxidized thioredoxin  (cytosol)
   Genes: U5Y_RS07650

51. Thymidine Kinase (ATP:Thymidine), EC 2.7.1.145, 2.7.1.21
   ATP + Thymidine -> ADP + dTMP + proton  (cytosol)
   Genes: U5Y_RS05210

52. uridylate kinase (UMP), EC 2.7.4.22
   ATP + UMP -> ADP + UDP  (cytosol)

53. Adenylosuccinate Synthase, EC 6.3.4.4
   L-aspartate + GTP + IMP -> N6-(1,2-Dicarboxyethyl)-AMP + GDP + 2 proton + hydrogenphosphate  (cytosol)
   Genes: 1158472.3.842.peg

54. ITPcytidine 5-phosphotransferase, EC 2.7.4.14
   Cytidine + ITP(3-) -> CMP + proton + IDP(3-)  (cytosol)
   Genes: U5Y_RS15170

55. Nucleoside-Diphosphate Kinase (ATP:IDP), EC 2.7.4.6
   ATP + IDP(3-) <-> ADP + ITP(3-)  (cytosol)
   Genes: U5Y_RS15130

56. Deoxyadenosine Kinase, EC 2.7.1.145, 2.7.1.74, 2.7.1.76
   ATP + 2-deoxyadenosine -> ADP + dAMP(2-) + proton  (cytosol)
   Genes: (U5Y_RS10770 or U5Y_RS10765) and (U5Y_RS10770 or U5Y_RS10765)

57. 5-Nucleotidase (dAMP), EC 3.1.3.5, 3.1.3.89
   dAMP(2-) + Water -> 2-deoxyadenosine + hydrogenphosphate  (cytosol)
   Genes: U5Y_RS08250

58. Guanylate Kinase (GMP:ATP), EC 2.7.4.8
   ATP + GMP <-> ADP + GDP  (cytosol)
   Genes: U5Y_RS13515

59. GMP Reductase, EC 1.7.1.7
   GMP + 2 proton + Nicotinamide adenine dinucleotide phosphate - reduced -> IMP + Nicotinamide adenine dinucleotide phosphate + Ammonium  (cytosol)
   Genes: 1158472.3.2103.peg

60. IMP Dehydrogenase, EC 1.1.1.205
   Water + IMP + Nicotinamide adenine dinucleotide -> proton + Nicotinamide adenine dinucleotide - reduced + Xanthosine 5-phosphate  (cytosol)
   Genes: 1158472.3.1207_21.peg

61. GMP Synthase, EC 6.3.5.2
   ATP + L-glutamine + Water + Xanthosine 5-phosphate -> AMP + L-glutamate + GMP + 2 proton + Diphosphate  (cytosol)
   Genes: 1158472.3.1206_17.peg

62. 5-Nucleotidase (GMP), EC 3.1.3.5
   GMP + Water -> Guanosine + hydrogenphosphate  (cytosol)
   Genes: U5Y_RS08250

63. Guanosine ribohydrolase, EC 3.2.2.1
   Guanosine + Water -> Guanine + D-ribose  (cytosol)
   Genes: U5Y_RS09285

64. 5-Nucleotidase (XMP), EC 3.1.3.5
   Water + Xanthosine 5-phosphate -> hydrogenphosphate + xanthosine  (cytosol)
   Genes: U5Y_RS08250

65. Xanthosine hydrolase, EC 3.2.2.8
   Water + xanthosine -> D-ribose + Xanthine  (cytosol)
   Genes: U5Y_RS09285

66. 5-Nucleotidase (dGMP), EC 3.1.3.5, 3.1.3.89
   dGMP + Water -> Deoxyguanosine + hydrogenphosphate  (cytosol)
   Genes: U5Y_RS08250

67. ATP:Deoxyguanosine 5-Phosphotransferase, EC 2.7.1.113
   ATP + Deoxyguanosine -> ADP + dGMP + proton  (cytosol)
   Genes: (U5Y_RS10770 or U5Y_RS10765) and (U5Y_RS10770 or U5Y_RS10765)

Genes: U5Y_RS12595, U5Y_RS08805, 1158472.3.347_17.peg, U5Y_RS05750, U5Y_RS12495, U5Y_RS15585, 1158472.3.842.peg, U5Y_RS05250, U5Y_RS16135, U5Y_RS15170, U5Y_RS10770, U5Y_RS10765, U5Y_RS13515, U5Y_RS10330, U5Y_RS05210, U5Y_RS08760, U5Y_RS05305, U5Y_RS05295, 1158472.3.2103.peg, 1158472.3.1206_17.peg, U5Y_RS09285, 1158472.3.1207_21.peg, U5Y_RS15130, 1158472.3.2231_16.peg, U5Y_RS08250, U5Y_RS11615, U5Y_RS11610, U5Y_RS11620, U5Y_RS07650, 1158472.3.2190_20.peg

Subsystem: Nucleotide interconversion